Tyrosine metabolism in Clostridiales bacterium UBA1701 / Clostridia bacterium CIM:MAG 26 (metagenomic species pangenome msp_0689)
Subsystem of Gut microbiome atlas model msp_0689, a genome-scale metabolic model of Clostridiales bacterium UBA1701 / Clostridia bacterium CIM:MAG 26 (metagenomic species pangenome msp_0689). It holds 7 reactions.
The model file names no subsystems; reactions are grouped by the subsystem or pathway that their identifiers have in BiGG, VMH, KEGG or MetaCyc, so a group may be only a fragment of its pathway.

- H+ + L-Tyrosine => CO2 + Tyramine in the cytosol. L-Tyrosine carboxy-lyase (EC 4.1.1.25, 4.1.1.28), no gene assigned.
- H2O + O2 + Tyramine => NH3 + H2O2 + 4-Hydroxyphenylacetaldehyde in the cytosol. Tyramine:oxygen oxidoreductase(deaminating)(flavin-containing) (EC 1.4.3.4, 1.4.3.6, 1.4.99.4, 1.4.3.21), no gene assigned.
- H2O + 3-Fumarylpyruvate => Pyruvate + H+ + Fumarate in the cytosol. 3-Fumarylpyruvate acylhydrolase (EC 3.7.1.5), no gene assigned.
- 2,4-Dihydroxyhept-2-enedioate => Pyruvate + 4-Oxobutanoate in the cytosol. rxn01203 (EC 4.1.2.-), no gene assigned.
- H+ + L-Dopa => CO2 + Dopamine in the cytosol. 3-Hydroxy-L-tyrosine carboxy-lyase (EC 4.1.1.25, 4.1.1.28), no gene assigned.
- H2O + O2 + Dopamine => NH3 + H2O2 + Protocatechuatealdehyde in the cytosol. 4-(2-Aminoethyl)-1,2-benzenediol:oxygen (EC 1.4.3.4, 1.4.3.6, 1.4.99.4, 1.4.3.21), no gene assigned.
- ATP + CoA + H+ + 4-Hydroxyphenylacetate => PPi + AMP + 4-Hydroxyphenylacetyl-CoA in the cytosol. 4-Hydroxyphenylacetate:CoA ligase (AMP-forming) (EC 6.2.1.30, 6.2.1.-), no gene assigned.